AGORA2 Streptococcus agalactiae GB00083: genome-scale metabolic model of Streptococcus agalactiae GB00083 (version 2.01)
AGORA2 reconstructs the metabolism of human-associated microbes: drafts from KBase/ModelSEED refined with the DEMETER pipeline (Heinken et al. 2023, PMID 36658342).

The model has 2199 reactions, 1990 metabolites and 909 genes. Metabolites by compartment: cytosol 1523, extracellular space 467.

Subsystems (reactions, genes):
- Exchange/demand reaction: 482, 121
- Transport, extracellular: 471, 134
- Drug metabolism: 174, 4
- Glycerophospholipid metabolism: 132, 42
- Fatty acid synthesis: 120, 9
- Nucleotide interconversion: 65, 49
- Cell wall biosynthesis: 61, 35
- Glycolysis/gluconeogenesis: 34, 50
- Folate metabolism: 29, 29
- Xenobiotics metabolism: 26, 21
- Pyruvate metabolism: 23, 36
- Methionine and cysteine metabolism: 22, 31
- Pyrimidine synthesis: 22, 20
- Ubiquinone and other terpenoid-quinone biosynthesis: 20, 4
- Pentose phosphate pathway: 19, 35
- Pentose and glucuronate interconversions: 19, 24
- Aminosugar metabolism: 19, 28
- Starch and sucrose metabolism: 19, 12
- Arginine and proline metabolism: 18, 23
- Peptide metabolism: 18, 2
- Glycine, serine, alanine, and threonine metabolism: 17, 18
- Fructose and mannose metabolism: 16, 28
- Flavonoid, isoflavonoid, and polyphenol metabolism: 16, 12
- Purine catabolism: 13, 15
- Valine, leucine, and isoleucine metabolism: 13, 7
- Histidine metabolism: 13, 6
- Reactions with no subsystem: 13, 17
- NAD metabolism: 13, 16
- Vitamin B2 metabolism: 12, 14
- Phenylalanine metabolism: 12, 16
- Fatty acid oxidation: 11, 11
- Purine synthesis: 11, 11
- CoA synthesis: 10, 11
- Vitamin B12 metabolism: 10, 0
- Thiamine metabolism: 10, 17
- Propanoate metabolism: 9, 17
- Galactose metabolism: 9, 15
- Miscellaneous: 9, 12
- Alanine and aspartate metabolism: 8, 8
- Terpenoid backbone biosynthesis: 8, 6
- Pyrimidine catabolism: 7, 12
- Vitamin B6 metabolism: 7, 7
- Beta-alanine metabolism: 7, 11
- Heme synthesis: 7, 1
- Squalene and cholesterol synthesis: 7, 14
- Tryptophan metabolism: 6, 6
- Lysine metabolism: 6, 6
- Sulfur metabolism: 6, 10
- Glyoxylate and dicarboxylate metabolism: 6, 7
- Inositol phosphate metabolism: 6, 5
- Plant polysaccharide degradation: 5, 4
- Butanoate metabolism: 5, 10
- Glutamate metabolism: 5, 5
- Glutathione metabolism: 5, 6
- Urea cycle: 5, 5
- Nucleotide salvage pathway: 4, 8
- Nucleotide sugar metabolism: 4, 9
- Bile acid metabolism: 4, 7
- Cholesterol metabolism: 4, 3
- O-glycan degradation: 4, 1
- Vitamin A metabolism: 4, 6
- Tyrosine metabolism: 3, 7
- Ascorbate and aldarate metabolism: 3, 5
- Tetrahydrobiopterin metabolism: 3, 3
- Geraniol degradation: 3, 5
- Fatty acid biosynthesis: 3, 1
- Benzoate degradation: 2, 3
- Zeatin biosynthesis: 2, 2
- Toluene degradation: 2, 2
- N-glycan degradation: 2, 1
- Biotin metabolism: 2, 5
- Atrazine degradation: 2, 4
- C5-branched dibasic acid metabolism: 2, 4
- tRNA Charging: 2, 1
- Lipopolysaccharide biosynthesis: 2, 3
- Histone phosphorylation: 2, 4
- Limonene and pinene degradation: 2, 2
- Unassigned: 2, 7
- Selenoamino acid metabolism: 2, 4
- ROS detoxification: 2, 2
- Taurine and hypotaurine metabolism: 2, 5
- Others: 2, 5
- Carbon fixation pathways in prokaryotes: 1, 1
- Aminobenzoate degradation: 1, 1
- Steroid metabolism: 1, 1
- Sphingolipid metabolism: 1, 2
- Biosynthesis of siderophore group nonribosomal peptides: 1, 3
- Primary amine metabolism: 1, 2
- Citric acid cycle: 1, 2
- Cyanoamino acid metabolism: 1, 2
- Oxidative phosphorylation: 1, 2
- Lipoate metabolism: 1, 2
- CoA catabolism: 1, 1
- Bile acid synthesis: 1, 3